Triglycerides formation in Homo sapiens
Subsystem of ecModel_batch (SysBioChalmers/EnzymeConstrained_humanModels), a genome-scale metabolic model of Homo sapiens. It holds 3 reactions.

- 2 H2O + 2 linoleoyl-CoA + 2 oleoyl-CoA + palmitoyl-CoA + 2 sn-glycerol-3-phosphate + stearoyl-CoA => 6 CoA + 2 Pi + 2 TAG-VLDL pool in the cytosol. Formation of Triglycerides in Adipocytes, no gene assigned. Closed in the default model.
- 2 H2O + myristoyl-CoA + 2 oleoyl-CoA + palmitoleoyl-CoA + palmitoyl-CoA + 2 sn-glycerol-3-phosphate + stearoyl-CoA => 6 CoA + 2 Pi + 2 TAG-VLDL pool in the cytosol. Formation of Triglycerides in Adipocytes, Nonessential Fas, no gene assigned. Closed in the default model.
- (4Z,7Z,10Z,13Z,16Z,19Z)-docosahexaenoyl-CoA + (5Z,8Z,11Z,14Z,17Z)-eicosapentaenoyl-CoA + arachidonyl-CoA + 2 H2O + linolenoyl-CoA + linoleoyl-CoA + 2 sn-glycerol-3-phosphate => 5 CoA + 2 Pi + 2 TAG-VLDL pool in the cytosol. Formation of Triglycerides in Adipocytes, Essential Fas, no gene assigned. Closed in the default model.